Phosphatidylethanolamine Biosynthesis PE(18:3(9Z,12Z,15Z)/16:1(9Z)) (SMP0150584, PW152253)

Organism: Bos taurus
Category: Metabolite Pathway / Metabolic
Propagated by homology from SMP0015349

Description
Phosphatidylethanolamines (PE) are a class of phospholipids that incorporate a phosphoric acid headgroup into a diacylglycerol backbone. They are the second most abundant phospholipid in eukaryotic cell membranes, and contrary to phosphatidylcholine, it is concentrated with phosphatidylserine in the cell membrane's inner leaflet. In Homo sapiens, there exist two phosphatidylethanolamine biosynthesis pathways. In the visualization, all enzymes that are dark green in colour are membrane-localized. The first pathway synthesizes phosphatidylethanolamine from ethanolamine via the Kennedy pathway. First, the cytosol-localized enzyme choline/ethanolamine kinase catalyzes the conversion of choline into phosphocholine. Second, choline-phosphate cytidylyltransferase, localized to the endoplasmic reticulum membrane, catalyzes the conversion of phosphocholine to CDP-choline. Last, choline/ethanolaminephosphotransferase catalyzes phosphatidylcholine biosynthesis from CDP-choline. It requires either magnesium or manganese ions as cofactors. Phosphatidylethanolamine is also synthesized from phosphatidylserine at the mitochondrial inner membrane by phosphatidylserine decarboxylase. Phosphatidylserine, itself, is synthesized using a base-exchange reaction with phosphatidylcholine. This reaction is catalyzed by phosphatidylserine synthase which is located in the endoplasmic reticulum membrane.

Reactions among these elements
1. Ethanolamine + Adenosine triphosphate => O-Phosphoethanolamine + Adenosine diphosphate + Hydrogen Ion; catalyst: Choline/ethanolamine kinase
2. Cytidine triphosphate + O-Phosphoethanolamine => Pyrophosphate + CDP-ethanolamine; catalyst: Ethanolamine-phosphate cytidylyltransferase (PCYT2)
3. CDP-ethanolamine + DG(18:3(9Z,12Z,15Z)/16:1(9Z)/0:0) => Cytidine monophosphate + PE(18:3(9Z,12Z,15Z)/16:1(9Z)); catalyst: Choline/ethanolaminephosphotransferase
4. PC(18:3(9Z,12Z,15Z)/16:1(9Z)) + L-Serine => Choline + PS(18:3(9Z,12Z,15Z)/16:1(9Z)); catalyst: Phosphatidylserine synthase
5. PS(18:3(9Z,12Z,15Z)/16:1(9Z)) => PE(18:3(9Z,12Z,15Z)/16:1(9Z)) + Carbon dioxide; catalyst: Phosphatidylserine decarboxylase

Proteins
Ethanolamine-phosphate cytidylyltransferase (PCYT2, Q5EA75)

Metabolites
Adenosine diphosphate; Adenosine triphosphate; Carbon dioxide; CDP-ethanolamine; Choline; Cytidine monophosphate; Cytidine triphosphate; DG(18:3(9Z,12Z,15Z)/16:1(9Z)/0:0); Ethanolamine; Hydrogen Ion; L-Serine; O-Phosphoethanolamine; PC(18:3(9Z,12Z,15Z)/16:1(9Z)); PE(18:3(9Z,12Z,15Z)/16:1(9Z)); Phosphatidylcholine; PS(18:3(9Z,12Z,15Z)/16:1(9Z)); Pyrophosphate

References
PMID 19393038, PMID 16305752, PMID 6859873